One subsystem of AGORA2 Escherichia coli MS 200 1, a genome-scale metabolic model of Escherichia coli MS 200 1, version 2.01: 5 reactions and 8 genes.

1. Propanoate:CoA ligase (AMP-forming) irreversible
   ATP + H+ + Propionate → Propinol adenylate + Diphosphate  (cytosol)
   Genes: WP_000078223.1 or HMPREF9553_RS16750

2. Propinol Adenylate:Coa Ligase (AMP-Forming) Ec:6.2.1.17 Ec:6.2.1.1
   Propinol adenylate + CoA ⇌ AMP + H+ + Propanoyl-CoA  (cytosol)
   Genes: WP_000078223.1 or HMPREF9553_RS16750

3. ATP:(R)-Glycerate 3-Phosphotransferase Ec:2.7.1.31
   ATP + D-glycerate → 3-Phospho-D-glycerate + ADP + H+  (cytosol)
   Genes: (HMPREF9553_RS01550 or WP_001298339.1) or (HMPREF9553_RS08695 or WP_001296097.1 or HMPREF9553_RS00540)

4. Isocitrate:NADP+ Oxidoreductase (Decarboxylating) Ec:1.1.1.42
   Isocitrate + NADP+ ⇌ oxalatosuccinate(3-) + H+ + NADPH  (cytosol)
   Genes: HMPREF9553_RS14045

5. Oxalosuccinate:NADP+ Oxidoreductase (Decarboxylating) Ec:1.1.1.42
   oxalatosuccinate(3-) + H+ → 2-Oxoglutarate + CO2  (cytosol)
   Genes: HMPREF9553_RS14045

Genes: HMPREF9553_RS14045, WP_000078223.1, HMPREF9553_RS16750, HMPREF9553_RS01550, WP_001298339.1, HMPREF9553_RS08695, WP_001296097.1, HMPREF9553_RS00540

Subsystem: Unassigned